SRR9275225.asm1 (Gibbons-Lab/2021_microbiome_course_data): Amino acid metabolism: Valine, Leucine and Isoleucine biosynthesis
Organism: an organism or community that the file does not name
3 reactions and 3 genes.
The model file names no subsystems; reactions are grouped by the subsystem or pathway that their identifiers have in BiGG, VMH, KEGG or MetaCyc, so a group may be only a fragment of its pathway.

1. Acetolactate synthase (step 2) (ACLSb)
   2-(alpha-Hydroxyethyl)thiamine diphosphate + Pyruvate => (S)-2-Acetolactate + Thiamine diphosphate  (cytosol)
   Genes: k141_70_11 or k141_70_12

2. Ketol-acid reductoisomerase (KARI_1)
   (S)-2-Aceto-2-hydroxybutanoate => (R)-3-Hydroxy-3-methyl-2-oxopentanoate  (cytosol)
   Genes: k141_63_58

3. Ketol-acid reductoisomerase, (R)-2,3-Dihydroxy-3-methylpentanoate forming (KARI_23dhmp_1)
   (R)-3-Hydroxy-3-methyl-2-oxopentanoate + H+ + NADPH => (R)-2,3-Dihydroxy-3-methylpentanoate + NADP+  (cytosol)
   Genes: k141_63_58